GCA_000742135.1 (dienerlab/2026_strain_course): sedoheptulose bisphosphate bypass
Organism: an organism or community that the file does not name
5 reactions and 6 genes.

1. D-fructose-1,6-bisphosphate D-glyceraldehyde-3-phosphate-lyase (glycerone-phosphate-forming) (rxn00786_c0), EC 4.1.2.13
   D-fructose-1,6-bisphosphate <-> Glycerone-phosphate + Glyceraldehyde3-phosphate  (cytosol)
   Genes: KN046818_1_3014 or KN046818_1_3197 or KN046818_1_4049 or KN046818_1_824

2. Sedoheptulose 1,7-bisphosphate D-glyceraldehyde-3-phosphate-lyase (rxn01334_c0), EC 4.1.2.13
   Sedoheptulose 1,7-bisphosphate <-> Glycerone-phosphate + D-Erythrose4-phosphate  (cytosol)
   Genes: KN046818_1_3014 or KN046818_1_3197 or KN046818_1_4049 or KN046818_1_824

3. D-Fructose 1-phosphate D-glyceraldehyde-3-phosphate-lyase (rxn01870_c0), EC 4.1.2.13
   D-fructose-1-phosphate <-> Glycerone-phosphate + D-Glyceraldehyde  (cytosol)
   Genes: KN046818_1_3014 or KN046818_1_3197 or KN046818_1_4049 or KN046818_1_824

4. beta-D-fructose-1,6-bisphosphate D-glyceraldehyde-3-phosphate-lyase (glycerone-phosphate-forming) (rxn15116_c0), EC 4.1.2.13
   1,6-di-O-phosphonato-beta-D-fructofuranose <-> Glycerone-phosphate + Glyceraldehyde3-phosphate  (cytosol)
   Genes: KN046818_1_3014 or KN046818_1_3197 or KN046818_1_4049 or KN046818_1_824

5. ATP:Sedoheptulose 7-phosphate 1-phosphotransferase (rxn01343_c0), EC 2.7.1.11
   ATP + Sedoheptulose7-phosphate -> H+ + ADP + Sedoheptulose 1,7-bisphosphate  (cytosol)
   Genes: KN046818_1_2567 or KN046818_1_4715